TRUNC_050 (petemeng/metagenomics-best-practices): adenosylcobinamide-GDP biosynthesis from cobyrinate a,c-diamide
Organism: an organism or community that the file does not name
5 reactions and 1 gene.

reaction | equation | compartment | EC | gene rule | PMID
rxn05029_c0: ATP:cobinamide Cobeta-adenosyltransferase | ATP + Cobinamide <-> Triphosphate + Adenosyl cobinamide | cytosol | 2.5.1.17 | TRUNC_050__k141_21507_76 | -
rxn03535_c0: ATP:cob(I)yrinic acid-a,c-diamide Cobeta-adenosyltransferase | ATP + Cob(I)yrinate diamide <-> Triphosphate + Adenosyl cobyrinate diamide | cytosol | 2.5.1.17 | TRUNC_050__k141_21507_76 | -
rxn08194_c0: ATP:cob(I)alamin Co-beta-adenosyltransferase | ATP + Cbl <-> Triphosphate + Calomide | cytosol | 2.5.1.17 | TRUNC_050__k141_21507_76 | -
rxn10091_c0: cob(I)alamin adenosyltransferase | H2O + ATP + Cbl -> H+ + Phosphate + PPi + Calomide | cytosol | 2.5.1.17 | TRUNC_050__k141_21507_76 | -
rxn11650_c0: cob(II)yrinic acid-a,c-diamide:FMN oxidoreductase | FMNH2 + 2 Cob(II)yrinate diamide <-> 3 H+ + FMN + 2 Cob(I)yrinate diamide | cytosol | 2.5.1.17 | TRUNC_050__k141_21507_76 | -